AGORA2 Helicobacter pylori Hp P 16: Alanine and aspartate metabolism
Organism: Helicobacter pylori Hp P 16
10 reactions and 10 genes.
Reactions are grouped by the subsystem they have in other AGORA2 strains.

1. L-alanine dehydrogenase, EC 1.4.1.1
   L-alanine + H2O + NAD+ -> H+ + NADH + Ammonium + Pyruvate  (cytoplasm)
   Genes: 992081.3.1421.peg

2. Alanine Racemase, EC 5.1.1.1
   L-alanine <-> D-alanine  (cytoplasm)
   Genes: 992081.3.567.peg

3. D-alanine--D-alanine ligase (EC 6.3.2.4)
   2 D-alanine + ATP -> ADP + D-Alanyl-D-alanine + H+ + phosphate  (cytoplasm)

4. D-Amino acid dehydrogenase, EC 1.4.99.1
   D-alanine + FAD + H2O -> FADH2 + Ammonium + Pyruvate  (cytoplasm)
   Genes: AYS05_RS02745

5. Argininosuccinate Lyase, EC 4.3.2.1
   N(omega)-(L-Arginino)succinate <-> L-arginine + Fumarate  (cytoplasm)
   Genes: 992081.3.1042_25.peg

6. L Aspartate ammonia ligase ADP forming, irreversible
   L-aspartate + ATP + Ammonium -> ADP + L-asparagine + H+ + phosphate  (cytoplasm)
   Genes: WP_001197207.1

7. L-Asparagine:hydroxylamine gamma-aspartyltransferase
   L-asparagine + H+ + Hydroxylamine <-> L-Aspartylhydroxamate + Ammonium  (cytoplasm)
   Genes: WP_000117398.1

8. L-Asparagine Amidohydrolase / Cyanoamino Acid Metabolism / Nitrogen Metabolism Ec:3.5.1.1 Ec:3.5.1.38
   L-asparagine + H2O -> L-aspartate + Ammonium  (cytoplasm)
   Genes: 992081.3.851_15.peg

9. L-aspartase, EC 4.3.1.1
   L-aspartate -> Fumarate + Ammonium  (cytoplasm)
   Genes: AYS05_RS03710 or WP_001217484.1

10. Aspartate Transaminase, EC 2.6.1.1
   2-Oxoglutarate + L-aspartate <-> L-glutamate + Oxaloacetate  (cytoplasm)
   Genes: 992081.3.797.peg

Genes: 992081.3.1421.peg, 992081.3.567.peg, 992081.3.1042_25.peg, WP_001197207.1, AYS05_RS03710, WP_001217484.1, 992081.3.797.peg, AYS05_RS02745, WP_000117398.1, 992081.3.851_15.peg